Reactions with no subsystem in Thiomicrospira crunogena (strain XCL-2) (part 4 of 4)
Subsystem of Path2Models BMID000000140611, a genome-scale metabolic model of Thiomicrospira crunogena (strain XCL-2). It holds 541 reactions and 325 genes.

- a cleaved type IV prepillin + a peptide <=> a type IV prepillin in the intracellular. MNXR61801_i (EC 3.4.23.43), encoded by MetaCyc_GHE8_1426_MONOMER.
- L-proline + a peptide <=> a L-prolyl peptide + H2O in the intracellular. MNXR61747_i (EC 3.4.11.5), encoded by MetaCyc_GHE8_168_MONOMER.
- oligopeptide <=> a peptide in the intracellular. MNXR61783_i (EC 3.4.21.83, 3.4.24.16, 3.4.24.70), encoded by MetaCyc_GHE8_67_MONOMER.
- L-canavanine + fumarate(2-) <=> canavaninosuccinate in the intracellular. MNXR22505_i (EC 4.3.2.1), encoded by MetaCyc_GHE8_110_MONOMER.
- H(+) + H(+) + apo-4'-lycopenoate + NADPH <=> apo-4'-lycopenal + H2O + NADP(+) in the intracellular. MNXR62516_i (EC 1.2.1.-), encoded by MetaCyc_GHE8_222_MONOMER or MetaCyc_GHE8_1937_MONOMER.
- glycolaldehyde + H(+) + NADPH <=> ethylene glycol + NADP(+) in the intracellular. RXN-14023, encoded by MetaCyc_GHE8_222_MONOMER or MetaCyc_GHE8_1937_MONOMER.
- H(+) + [protein]-disulfide + NADPH <=> [protein]-dithiol + NADP(+) in the intracellular. protein-dithiol:NADP+ oxidoreductase (EC 1.8.1.8), encoded by MetaCyc_GHE8_452_MONOMER.
- a (1'-hydroxy-3',5'-dioxo-2'-(3''-oxobutanoyl)cyclohexyl)-3,5-dioxohexanethioate-[PKS-acp] + NADPH <=> a (1',5'-dihydroxy-3'-oxo-2'-(3''-oxobutanoyl)cyclohexyl)-3,5-dioxohexanethioate-[PKS-acp] + NADP(+) in the intracellular. MNXR24381_i (EC 1.3.1.-), encoded by MetaCyc_GHE8_1583_MONOMER.
- a cis-3-enoyl-CoA <=> a trans-2-enoyl-CoA in the intracellular. MNXR20332_i (EC 5.3.3.8), no gene assigned.
- H2O + phosphoenolpyruvate + an N-acyl-D-mannosamine 6-phosphate <=> N-acylneuraminate 9-phosphate + phosphate in the intracellular. MNXR61828_i (EC 2.5.1.57), encoded by MetaCyc_GHE8_1495_MONOMER.
- ADP + phosphate + succinyl-CoA <=> CoA + succinate(2-) + ATP in the intracellular. MNXR64187_i (EC 6.2.1.5), encoded by MetaCyc_GHE8_1408_MONOMER or MetaCyc_GHE8_1409_MONOMER.
- CoA + O-succinyl-L-homoserinate(1-) <=> L-homoserine zwitterion + succinyl-CoA in the intracellular. MNXR61980_i (EC 2.3.1.46), no gene assigned.
- H2O + (S)-2,3,4,5-tetrahydrodipicolinate(2-) + succinyl-CoA <=> CoA + L-2-succinylamino-6-oxoheptanedioate(3-) in the intracellular. MNXR64196_i (EC 2.3.1.117), encoded by MetaCyc_GHE8_1322_MONOMER.
- H(+) + CoA + itaconate(2-) + GTP <=> itaconyl-CoA(5-) + GDP(2-) + phosphate in the intracellular. Itaconate:CoA ligase (GDP-forming) (EC 6.2.1.4), encoded by MetaCyc_GHE8_1408_MONOMER.
- H2O + dGDP + an oxidized NrdH glutaredoxin-like protein <=> GDP(2-) + a reduced NrdH glutaredoxin-like protein in the intracellular. MNXR63988_i (EC 1.17.4.-), no gene assigned.
- H2O + dADP + an oxidized NrdH glutaredoxin-like protein <=> ADP + a reduced NrdH glutaredoxin-like protein in the intracellular. MNXR63987_i (EC 1.17.4.-), no gene assigned.
- CDP + an oxidized NrdH glutaredoxin-like protein <=> H2O + dCDP + a reduced NrdH glutaredoxin-like protein in the intracellular. MNXR62119_i (EC 1.17.4.-), no gene assigned.
- UDP + a reduced NrdH glutaredoxin-like protein <=> H2O + dUDP + an oxidized NrdH glutaredoxin-like protein in the intracellular. MNXR63986_i (EC 1.17.4.-), no gene assigned.
- H(+) + guanosine 3',5'-bis(diphosphate) + AMP <=> ATP + GDP(2-) in the intracellular. MNXR55552_i (EC 2.7.6.5), encoded by MetaCyc_GHE8_1241_MONOMER or MetaCyc_GHE8_2202_MONOMER.
- H2O + an all-trans-retinyl ester <=> oleate + all-trans-retinol in the intracellular. MNXR22237_i (EC 3.1.1.1), encoded by MetaCyc_GHE8_1896_MONOMER.
- H2O + cis-aconitate(3-) <=> D-threo-isocitrate(3-) in the intracellular. MNXR444_i (EC 4.2.1.3), encoded by MetaCyc_GHE8_1163_MONOMER.
- citrate <=> D-threo-isocitrate(3-) in the intracellular. RXN-14047, encoded by MetaCyc_GHE8_1163_MONOMER.
- H2O + 1-palmitoyl-2-linoleoyl-phosphatidylcholine <=> H(+) + palmitate + 2-18:2(9Z,12Z)-lysophosphatidylcholine in the intracellular. MNXR22144_i (EC 3.1.1.32), no gene assigned.
- pyruvate + hydroxylamine <=> H2O + pyruvate oxime in the intracellular. MNXR22557_i, no gene assigned.
- isocitrate(3-) <=> citrate in the intracellular. citrate hydroxymutase (EC 4.2.1.3), encoded by Tcr_1142.
- (2S)-2-isopropylmalate(2-) <=> (2R,3S)-3-isopropylmalate(2-) in the intracellular. 3-isopropylmalate dehydratase (EC 4.2.1.33), encoded by Tcr_0795 or Tcr_0796 or MetaCyc_GHE8_812_MONOMER or MetaCyc_GHE8_813_MONOMER.
- H2O + benzyl-6-hydroxy-2-cyclohexene-on-oyl <=> H(+) + benzyl alcohol + 6-hydroxy-2-cyclohexen-one-carboxylate in the intracellular. MNXR22022_i (EC 3.1.1.1), encoded by MetaCyc_GHE8_1896_MONOMER.
- H2O + salicyl-6-hydroxy-2-cyclohexene-on-oyl <=> H(+) + salicyl alcohol + 6-hydroxy-2-cyclohexen-one-carboxylate in the intracellular. MNXR22021_i (EC 3.1.1.1), encoded by MetaCyc_GHE8_1896_MONOMER.
- H2O + nigerose <=> 2 alpha-D-glucose in the intracellular. MNXR14470_i (EC 3.2.1.-, 3.2.1.20, 3.2.1.3), encoded by MetaCyc_GHE8_515_MONOMER or MetaCyc_GHE8_1329_MONOMER.
- phosphate + alpha-D-glucose <=> alpha-D-glucose 1-phosphate(2-) + alpha-D-glucose in the intracellular. MNXR63885_i (EC 2.4.1.1), encoded by MetaCyc_GHE8_519_MONOMER.
- ADP + alpha-D-glucose <=> ADP-D-glucose + alpha-D-glucose in the intracellular. MNXR61972_i (EC 2.4.1.21), encoded by MetaCyc_GHE8_518_MONOMER.
- alpha-D-glucose <=> starch in the intracellular. MNXR63373_i (EC 2.4.1.18), encoded by MetaCyc_GHE8_517_MONOMER.
- starch + H2O <=> glucose + beta-maltose in the intracellular. MNXR61672_i (EC 3.2.1.1), encoded by MetaCyc_GHE8_791_MONOMER or MetaCyc_GHE8_1846_MONOMER.
- beta-D-glucose + alpha-maltotetraose <=> alpha-maltotriose + beta-maltose in the intracellular. MNXR39730_i (EC 2.4.1.25), encoded by MetaCyc_GHE8_516_MONOMER.
- linear maltodextrin + alpha-D-glucose <=> linear maltodextrin + beta-maltose in the intracellular. MNXR62566_i (EC 2.4.1.25), encoded by MetaCyc_GHE8_516_MONOMER.
- linear maltodextrin + phosphate <=> linear maltodextrin + alpha-D-glucose 1-phosphate(2-) in the intracellular. 1,4-alpha-D-Glucan:orthophosphate alpha-D-glucosyltransferase (EC 2.4.1.1), encoded by MetaCyc_GHE8_519_MONOMER.
- H2O + glycogen <=> linear maltodextrin in the intracellular. MNXR63227_i (EC 3.2.1.68), no gene assigned.
- alpha,alpha-trehalose + linear maltodextrin <=> a maltooligosyl-trehalose in the intracellular. MNXR61690_i (EC 3.2.1.141), encoded by MetaCyc_GHE8_791_MONOMER or MetaCyc_GHE8_1846_MONOMER.
- linear maltodextrin <=> a maltooligosyl-trehalose in the intracellular. MNXR61837_i (EC 5.4.99.15), no gene assigned.
- starch + H2O <=> D-glucopyranose + linear maltodextrin + beta-maltose in the intracellular. MNXR62565_i (EC 3.2.1.-), encoded by MetaCyc_GHE8_791_MONOMER or MetaCyc_GHE8_1846_MONOMER.
- H2O + alpha-maltotriose <=> beta-maltose + alpha-D-glucose in the intracellular. MNXR39720_i (EC 3.2.1.20), no gene assigned.
- alpha-D-glucose <=> glycogen in the intracellular. MNXR61970_i (EC 2.4.1.18), encoded by MetaCyc_GHE8_517_MONOMER.
- alpha-maltotetraose + alpha-D-glucose 1-phosphate(2-) <=> glycogen + phosphate in the intracellular. MNXR37145_i (EC 2.4.1.1), encoded by MetaCyc_GHE8_519_MONOMER.
- limit dextrin + alpha-D-glucose 1-phosphate(2-) <=> glycogen + phosphate in the intracellular. MNXR61973_i (EC 2.4.1.1), encoded by MetaCyc_GHE8_519_MONOMER.
- glycogen <=> a glucosylated glycogenin in the intracellular. MNXR22897_i (EC 2.4.1.18), encoded by MetaCyc_GHE8_517_MONOMER.
- a long-linear glucan + alpha-D-glucose <=> a short glucan in the intracellular. MNXR22483_i (EC 2.4.1.25), encoded by MetaCyc_GHE8_516_MONOMER.
- H2O + a long-linear glucan <=> a short glucan in the intracellular. MNXR22480_i (EC 3.2.1.1), encoded by MetaCyc_GHE8_791_MONOMER or MetaCyc_GHE8_1846_MONOMER.
- H2O + alpha-D-glucose <=> alpha-maltohexaose + alpha-D-glucose in the intracellular. MNXR61734_i (EC 3.2.1.1, 3.2.1.98), encoded by MetaCyc_GHE8_791_MONOMER or MetaCyc_GHE8_1846_MONOMER.
- H2O + alpha-D-glucose <=> alpha-maltopentaose + alpha-D-glucose in the intracellular. MNXR61869_i (EC 3.2.1.1), encoded by MetaCyc_GHE8_791_MONOMER or MetaCyc_GHE8_1846_MONOMER.
- alpha-maltotriose + glucan <=> D-glucopyranose + glucan in the intracellular. MNXR62592_i (EC 2.4.1.25), encoded by MetaCyc_GHE8_516_MONOMER.
- H2O + alpha-D-glucose 1-phosphate(2-) <=> D-glucopyranose + phosphate in the intracellular. D-Glucose-1-phosphate phosphohydrolase (EC 3.1.3.10), no gene assigned.
- beta-D-glucose 1-phosphate(2-) <=> alpha-D-glucose 1-phosphate(2-) in the intracellular. MNXR37313_i, no gene assigned.
- a long-linear glucan + phosphate <=> a long-linear glucan + alpha-D-glucose 1-phosphate(2-) in the intracellular. MNXR37629_i (EC 2.4.1.1), encoded by MetaCyc_GHE8_519_MONOMER.
- alpha-D-glucose 1-phosphate(2-) <=> a debranched limit dextrin + phosphate in the intracellular. MNXR37839_i (EC 2.4.1.1), encoded by MetaCyc_GHE8_519_MONOMER.
- beta-D-glucose + a debranched limit dextrin <=> a limit dextrin with short branches + H2O in the intracellular. MNXR19762_i (EC 3.2.1.33), no gene assigned.
- limit dextrin <=> a limit dextrin with short branches in the intracellular. MNXR63669_i (EC 2.4.1.25), encoded by MetaCyc_GHE8_516_MONOMER.
- H2O + limit dextrin <=> alpha-maltotetraose + a debranched limit dextrin in the intracellular. MNXR63884_i (EC 3.2.1.33), no gene assigned.
- alpha-maltotriose + alpha-D-glucose 1-phosphate(2-) <=> alpha-maltotetraose + phosphate in the intracellular. MNXR39737_i (EC 2.4.1.1), encoded by MetaCyc_GHE8_519_MONOMER.
- a linear malto-oligosaccharide + phosphate <=> a linear malto-oligosaccharide + alpha-D-glucose 1-phosphate(2-) in the intracellular. MNXR37560_i (EC 2.4.1.1), encoded by MetaCyc_GHE8_519_MONOMER.
- starch + H2O <=> a large-branched glucan in the intracellular. MNXR22478_i (EC 3.2.1.1), encoded by MetaCyc_GHE8_791_MONOMER or MetaCyc_GHE8_1846_MONOMER.
- cellodextrin <=> cellulose + H2O in the intracellular. MNXR49662_i (EC 3.2.1.4), encoded by MetaCyc_GHE8_515_MONOMER or MetaCyc_GHE8_1329_MONOMER.
- H2O + methyl (-)-jasmonate <=> H(+) + methanol + jasmonate in the intracellular. MNXR62209_i (EC 3.1.1.1), encoded by MetaCyc_GHE8_1896_MONOMER.
- H(+) + methanol + salicylate <=> methyl salicylate + H2O in the intracellular. MNXR24752_i (EC 3.1.1.1), encoded by MetaCyc_GHE8_1896_MONOMER.
- H(+) + methanol + indole-3-acetate <=> methyl indole-3-acetate + H2O in the intracellular. MNXR21002_i (EC 3.1.1.1), encoded by MetaCyc_GHE8_1896_MONOMER.
- GlcNAc-1,6-anhMurNAc-L-Ala-γ-D-Glu-DAP-D-Ala + H2O <=> N-acetyl-β-D-glucosamine(anhydrous)-N-acetylmuramate + L-alanyl-gamma-D-glutamyl-meso-diaminopimelate-D-alanine in the intracellular. MNXR24228_i (EC 3.5.1.28), encoded by MetaCyc_GHE8_1401_MONOMER or MetaCyc_GHE8_1104_MONOMER.
- H(+) + ribose-1-arsenate + dihydrolipoate <=> lipoate + aldehydo-D-ribose + arsenite(1-) in the intracellular. MNXR22786_i, encoded by MetaCyc_GHE8_1236_MONOMER.
- beta-D-ribose <=> aldehydo-D-ribose in the intracellular. MNXR24255_i, no gene assigned.
- H2O + cytidine <=> aldehydo-D-ribose + cytosine in the intracellular. MNXR5507_i (EC 3.2.2.-), no gene assigned.
- H2O + adenosine <=> adenine + aldehydo-D-ribose in the intracellular. MNXR20082_i (EC 3.2.2.7), no gene assigned.
- H2O + uridine <=> uracil + aldehydo-D-ribose in the intracellular. MNXR6175_i (EC 3.2.2.3), no gene assigned.
- uracil + an AP(apurinic or apyrimidinic) site created by glycosylic bond cleavage <=> a DNA with uracil in the intracellular. MNXR24137_i (EC 3.2.2.27), encoded by MetaCyc_GHE8_366_MONOMER.
- H2O + arsenite(1-) + an oxidized glutaredoxin <=> a reduced glutaredoxin + arsenate(2-) in the intracellular. MNXR24028_i (EC 1.20.4.1), encoded by MetaCyc_GHE8_1236_MONOMER.
- 2 glutathione + an oxidized glutaredoxin <=> glutathione disulfide(2-) + a reduced glutaredoxin in the intracellular. MNXR20655_i (EC 1.8.4.-), no gene assigned.
- a 3'-terminal unsaturated sugar + a 5'-phosphopolynucleotide <=> a DNA containing abasic site in the intracellular. MNXR20028_i (EC 4.2.99.18), encoded by MetaCyc_GHE8_1051_MONOMER.
- selenophosphate + tRNA containing 5-methylaminomethyl-2-thiouridylate <=> tRNA containing 5-methylaminomethyl-2-selenouridine + unknown in the intracellular. MNXR24134_i, encoded by MetaCyc_GHE8_1044_MONOMER.
- H2O + S-(2-hydroxyacyl)glutathione <=> glutathione + 2-hydroxy carboxylate in the intracellular. S-(2-Hydroxyacyl)glutathione hydrolase (EC 3.1.2.6), encoded by MetaCyc_GHE8_947_MONOMER.
- hypoglycin A + glutathione <=> hypoglycin B + L-cysteinylglycine in the intracellular. MNXR23659_i (EC 2.3.2.2), encoded by MetaCyc_GHE8_1449_MONOMER or MetaCyc_GHE8_1758_MONOMER.
- (S)-4,5-dihydroxypentane-2,3-dione <=> (2S,4S)-2-methyl-2,4-dihydroxydihydrofuran-3-one in the intracellular. MNXR20792_i, no gene assigned.
- H2O + (2S,4S)-2-methyl-2,4-dihydroxydihydrofuran-3-one <=> (2S,4S)-2-methyl-2,3,3,4-tetrahydroxytetrahydrofuran in the intracellular. MNXR20794_i, no gene assigned.
- 2-Hydroxy-2,4-pentadienoate <=> (3Z)-2-oxopent-3-enoate in the intracellular. MNXR63002_i, no gene assigned.
- a (R)-3-hydroxycerotoyl-[acp] <=> a trans-hexacos-2-enoyl-[acp] + H2O in the intracellular. MNXR20822_i (EC 2.3.1.-), no gene assigned.
- H(+) + alpha-D-galactose 1-phosphate(2-) + ADP <=> ATP + alpha-D-galactose in the intracellular. MNXR20373_i (EC 2.7.1.6), no gene assigned.
- beta-D-galactose <=> alpha-D-galactose in the intracellular. MNXR8754_i (EC 5.1.3.3, 5.1.3.-), encoded by MetaCyc_GHE8_2193_MONOMER.
- peptidylproline (ω = 180) <=> peptidylproline (ω = 0) in the intracellular. MNXR49336_i (EC 5.2.1.8), encoded by MetaCyc_GHE8_941_MONOMER or MetaCyc_GHE8_952_MONOMER or MetaCyc_GHE8_1047_MONOMER or MetaCyc_GHE8_1117_MONOMER or MetaCyc_GHE8_1359_MONOMER or MetaCyc_GHE8_1411_MONOMER or MetaCyc_GHE8_1641_MONOMER or MetaCyc_GHE8_1759_MONOMER or MetaCyc_GHE8_942_MONOMER.
- H(+) + a protein N-phospho-L-histidine + ADP <=> ATP + a [protein]-L-histidine in the intracellular. MNXR19579_i (EC 2.7.13.3), encoded by MetaCyc_GHE8_550_MONOMER or MetaCyc_GHE8_989_MONOMER.
- DNA combined with exogenous DNA to form a recombinational junction <=> resolution of recombinational junction formation of two intact strands in the intracellular. MNXR19655_i (EC 3.1.22.4), encoded by MetaCyc_GHE8_911_MONOMER or MetaCyc_GHE8_1878_MONOMER or MetaCyc_GHE8_913_MONOMER.
- H2O + phosphatidylglycerophosphate (1-octadecenoyl(9Z), 2-palmitoyl) <=> phosphate + 1-18:1-2-16:0-phosphatidylglycerol in the intracellular. MNXR62919_i (EC 3.1.3.27), encoded by MetaCyc_GHE8_936_MONOMER.
- a protein with correct disulfide bonds <=> a protein with incorrect disulfide bonds in the intracellular. MNXR20038_i (EC 5.3.4.1), encoded by MetaCyc_GHE8_905_MONOMER.
- (S)-4,5-dihydroxypentane-2,3-dione <=> (2R,4S)-2-methyl-2,4-dihydroxydihydrofuran-3-one in the intracellular. MNXR62124_i, no gene assigned.
- H2O + (2R,4S)-2-methyl-2,4-dihydroxydihydrofuran-3-one <=> (2R,4S)-2-methyltetrahydrofuran-2,3,3,4-tetrol in the intracellular. MNXR62125_i, no gene assigned.
- a (R)-3-hydroxylignoceroyl-[acp] <=> a trans-tetracos-2-enoyl-[acp] + H2O in the intracellular. MNXR24544_i (EC 2.3.1.-), no gene assigned.
- a (R)-3-hydroxyarachidoyl-[acp] <=> a trans-eicos-2-enoyl-[acp] + H2O in the intracellular. MNXR24494_i (EC 2.3.1.-), no gene assigned.
- H2O + 1D-myo-inositol (2) monophosphate <=> myo-inositol + phosphate in the intracellular. MNXR63326_i, no gene assigned.
- myo-inositol + phosphate <=> 1D-myo-inositol (5)-monophosphate + H2O in the intracellular. MNXR62244_i (EC 3.1.3.25), encoded by MetaCyc_GHE8_1532_MONOMER.
- H2O + 1D-myo-inositol 6-phosphate(2-) <=> myo-inositol + phosphate in the intracellular. MNXR58022_i (EC 3.1.3.25), encoded by MetaCyc_GHE8_1532_MONOMER.
- H2O + myo-inositol monophosphate <=> myo-inositol + phosphate in the intracellular. MNXR37344_i (EC 3.1.3.25), encoded by MetaCyc_GHE8_1532_MONOMER.
- a peptidoglycan dimer (meso-diaminopimelate containing) + 2 H2O <=> a peptidoglycan with D,D cross-links (meso-diaminopimelate containing) + 2 D-alanine zwitterion + Undecaprenyl diphosphate in the intracellular. MNXR62348_i (EC 3.4.16.4), encoded by MetaCyc_GHE8_1678_MONOMER.
- H(+) + a peptidoglycan with D,D cross-link (E. faecium) + 4 D-alanine zwitterion + Undecaprenyl diphosphate <=> 2 a peptidoglycan dimer (E. faeciums) + 3 H2O in the intracellular. MNXR62358_i (EC 3.4.16.4), encoded by MetaCyc_GHE8_1678_MONOMER.
- H(+) + a peptidoglycan dimer (E. faeciums) + Undecaprenyl diphosphate <=> 2 N-acetylmuramoyl-L-alanyl-D-isoglutaminyl-N-(β-D-asparaginyl)-L-lysyl-D-alanyl-D-alanine-diphosphoundecaprenyl-N-acetylglucosamine in the intracellular. MNXR62357_i (EC 2.4.1.129), encoded by MetaCyc_GHE8_572_MONOMER or MetaCyc_GHE8_1676_MONOMER.
- H(+) + a peptidoglycan with D,D cross-link (S. aureus) + 4 D-alanine zwitterion + Undecaprenyl diphosphate <=> 2 a peptidoglycan dimer (S. aureus) + 3 H2O in the intracellular. MNXR62278_i (EC 3.4.16.4), encoded by MetaCyc_GHE8_1678_MONOMER.
- H(+) + a peptidoglycan dimer (S. aureus) + Undecaprenyl diphosphate <=> 2 undecaprenyldiphospho-N-acetyl-(N-acetylglucosaminyl)muramoyl-L-alanyl-D-isoglutaminyl-(glycyl)5-L-lysyl-D-alanyl-D-alanine in the intracellular. MNXR62347_i (EC 2.4.1.129), encoded by MetaCyc_GHE8_572_MONOMER or MetaCyc_GHE8_1676_MONOMER.
- D-alanine zwitterion + a N-acetylglucosamine--N-acetylmuramyl-(tetrapeptide) pyrophosphoryl-undecaprenol <=> a lipid II + H2O in the intracellular. MNXR19851_i (EC 3.4.16.4), encoded by MetaCyc_GHE8_1678_MONOMER.
- 4 H2O + 2 a peptidoglycan dimer (mycobacteria) <=> H(+) + a peptidoglycan with D,D cross-links (mycobacteria) + 4 D-alanine zwitterion + ω, mono-trans,octa-cis-decaprenyl diphosphate in the intracellular. MNXR21182_i, no gene assigned.
- H(+) + ω, mono-trans,octa-cis-decaprenyl diphosphate + a peptidoglycan dimer (mycobacteria) <=> 2 N-acetylglucosamine--N-acetylmuramyl-(pentapeptide) pyrophosphoryl-decaprenol in the intracellular. MNXR21372_i (EC 2.4.1.-), no gene assigned.
- 4 H2O + 2 a peptidoglycan dimer (mycobacteria) <=> H(+) + a peptidoglycan with L,D cross-links (mycobacteria) + 4 D-alanine zwitterion + ω, mono-trans,octa-cis-decaprenyl diphosphate in the intracellular. MNXR21181_i, no gene assigned.
- undecaprenyldiphosphonato-N-acetyl-(N-acetylglucosaminyl)muramoyl-L-alanyl-gamma-D-glutamyl-L-lysyl-D-alanyl-D-alanine + peptidoglycan <=> peptidoglycan + Undecaprenyl diphosphate in the intracellular. MNXR61525_i (EC 2.4.1.129), encoded by MetaCyc_GHE8_572_MONOMER or MetaCyc_GHE8_1676_MONOMER.
- H(+) + a peptidoglycan dimer (meso-diaminopimelate containing) + Undecaprenyl diphosphate <=> 2 N-acetylmuramoyl-L-alanyl-D-glutamyl-meso-2,6-diaminopimelyl-D-alanyl-D-alanine-diphosphoundecaprenyl-N-acetylglucosamine in the intracellular. MNXR63920_i (EC 2.4.1.129), encoded by MetaCyc_GHE8_572_MONOMER or MetaCyc_GHE8_1676_MONOMER.
- H(+) + a peptidoglycan dimer (tetrapeptide) + Undecaprenyl diphosphate <=> 2 N-acetylmuramoyl-L-alanyl-D-isoglutaminyl-N-(β-D-asparaginyl)-L-lysyl-D-alanine-diphosphoundecaprenyl-N-acetylglucosamine in the intracellular. MNXR62355_i (EC 2.4.1.129), encoded by MetaCyc_GHE8_572_MONOMER or MetaCyc_GHE8_1676_MONOMER.
- a cis-Δ3-decenoyl-[acp] <=> a trans-Δ2-decenoyl-[acp] in the intracellular. MNXR20037_i (EC 5.3.3.14), no gene assigned.
- H(+) + serine zwitterion + phosphate <=> H(+) + O-phosphonatooxyserine(2-) + H2O in the intracellular. MNXR56429_i (EC 3.1.3.3), encoded by MetaCyc_GHE8_1663_MONOMER.
- cyclobutadipyrimidine <=> DNA-Adjacent-Pyrimidines in the intracellular. MNXR61929_i (EC 4.1.99.3), encoded by MetaCyc_GHE8_2183_MONOMER.
- ADP + single-stranded DNA + phosphate <=> a supercoiled duplex DNA + ATP in the intracellular. MNXR63871_i, encoded by MetaCyc_GHE8_212_MONOMER or MetaCyc_GHE8_1302_MONOMER or MetaCyc_GHE8_1395_MONOMER or MetaCyc_GHE8_1740_MONOMER or MetaCyc_GHE8_2052_MONOMER or MetaCyc_GHE8_2211_MONOMER.
- an insertion sequence element IS30 <=> an insertion sequence IS30 with integrated transposon in the intracellular. MNXR24206_i (EC 2.7.7.-), encoded by MetaCyc_GHE8_1690_MONOMER or MetaCyc_GHE8_2175_MONOMER.
- AMP + RNase II substrate with no poly-A tail <=> RNase II poly-A substrate mRNA in the intracellular. MNXR24324_i (EC 3.1.13.1), encoded by MetaCyc_GHE8_607_MONOMER or MetaCyc_GHE8_715_MONOMER or MetaCyc_GHE8_1548_MONOMER or MetaCyc_GHE8_1527_MONOMER.
- sn-glycerol 1-phosphate(2-) + a diacylglycerol prolipoprotein <=> a prolipoprotein + sn-glycerol 3-phosphate(2-) in the intracellular. MNXR63856_i, encoded by MetaCyc_GHE8_581_MONOMER.
- a prolipoprotein + H2O <=> a cleaved lipoprotein signal peptide + lipoprotein in the intracellular. MNXR61799_i (EC 3.4.23.36), encoded by MetaCyc_GHE8_502_MONOMER.
- sedoheptulose 7-phosphate(2-) <=> D-glycero-D-manno-heptose 7-phosphate in the intracellular. D-glycero-beta-D-manno-heptose-7-phosphate aldose-ketose-isomerase (EC 5.3.1.28), encoded by MetaCyc_GHE8_512_MONOMER.
- H(+) + D-glycero-beta-D-manno-heptose 1,7-bisphosphate + ADP <=> D-glycero-D-manno-heptose 7-phosphate + ATP in the intracellular. MNXR58824_i (EC 2.7.1.167), encoded by MetaCyc_GHE8_511_MONOMER.
- ATP + cob(I)yrinate a,c-diamide <=> adenosylcob(III)yrinate a,c-diamide + triphosphate(4-) in the intracellular. MNXR62102_i (EC 2.5.1.17), encoded by MetaCyc_GHE8_1415_MONOMER.
- H2O + 1,6-anhydro-N-acetyl-beta-muramate + ATP <=> H(+) + N-acetyl-beta-muramate 6-phosphate + ADP in the intracellular. ATP:1,6-anhydro-N-acetylmuramate 6-phosphotransferase (EC 2.7.1.170), encoded by MetaCyc_GHE8_355_MONOMER.
- a 3' half-tRNA molecule with a hydroxyl on its 5' end <=> a ligated tRNA in the intracellular. MNXR24190_i (EC 6.5.1.-), encoded by MetaCyc_GHE8_184_MONOMER.
- glycolaldehyde + 2-amino-6-(hydroxymethyl)-7,8-dihydropteridin-4-ol <=> 7,8-dihydromonapterin in the intracellular. MNXR62226_i (EC 4.1.2.25), encoded by MetaCyc_GHE8_1862_MONOMER.
- single-stranded DNA <=> a short RNA Segment in the intracellular. MNXR63873_i (EC 2.7.7.-), encoded by MetaCyc_GHE8_1857_MONOMER.
- double-stranded DNA <=> a 5' phosphodinucleotide + a 5'-phosphooligonucleotide in the intracellular. MNXR61645_i (EC 3.1.21.1), encoded by MetaCyc_GHE8_81_MONOMER.
- D-arabinose 5-phosphate <=> D-ribulose 5-phosphate(2-) in the intracellular. D-arabinose-5-phosphate aldose-ketose-isomerase (EC 5.3.1.13), encoded by MetaCyc_GHE8_509_MONOMER.
- a primary alcohol + phosphate <=> phosphate monoester (0) + H2O in the intracellular. phosphate-monoester phosphohydrolase (EC 3.1.3.1, 3.1.3.2), encoded by MetaCyc_GHE8_1290_MONOMER.
- H(+) + a kanamycin-3-phosphate + ADP <=> kanamycins + ATP in the intracellular. MNXR20475_i (EC 2.7.1.95), encoded by MetaCyc_GHE8_1696_MONOMER.
- H2O + N-substituted aminoacyl-tRNA <=> an N-substituted amino acid + polynucleotide in the intracellular. MNXR61873_i (EC 3.1.1.29), encoded by MetaCyc_GHE8_399_MONOMER.
- Leu-tRNA(Leu) + protein polypeptide chain <=> L-leucyl-protein + polynucleotide in the intracellular. L-Leucyl-tRNA:protein leucyltransferase (EC 2.3.2.6), encoded by MetaCyc_GHE8_1135_MONOMER.
- polynucleotide <=> tRNA containing 5,6-dihydrouridine in the intracellular. MNXR63853_i, encoded by MetaCyc_GHE8_1239_MONOMER.
- H2O + Asn-tRNA(Asn) <=> 2 H(+) + L-asparagine zwitterion + tRNA(Asn) in the intracellular. MNXR62606_i (EC 3.1.1.29), encoded by MetaCyc_GHE8_399_MONOMER.
- ATP + double-stranded DNA <=> a negatively supercoiled DNA + ADP + phosphate in the intracellular. MNXR61838_i (EC 5.99.1.3), encoded by MetaCyc_GHE8_1220_MONOMER or MetaCyc_GHE8_12_MONOMER or MetaCyc_GHE8_368_MONOMER.
- a negatively supercoiled DNA <=> a relaxed DNA in the intracellular. MNXR20040_i (EC 5.99.1.2), encoded by MetaCyc_GHE8_388_MONOMER or MetaCyc_GHE8_196_MONOMER.
- (6R)-5,10-methenyltetrahydrofolate + ADP + phosphate <=> (6S)-5-formyltetrahydrofolate(2-) + ATP in the intracellular. MNXR2316_i (EC 6.3.3.2), encoded by MetaCyc_GHE8_1604_MONOMER.
- H2O + a protein-L-tyrosine phosphate <=> a [protein]-L-tyrosine + phosphate in the intracellular. MNXR20666_i (EC 3.1.3.48), encoded by MetaCyc_GHE8_1160_MONOMER or MetaCyc_GHE8_1560_MONOMER.
- H2O + N-(6-aminohexanoyl)-6-aminohexanoic acid zwitterion <=> 2 6-aminohexanoic acid zwitterion in the intracellular. N-(6-aminohexanoyl)-6-aminohexanoate amidohydrolase (EC 3.5.1.46), encoded by MetaCyc_GHE8_342_MONOMER.
- an AP(apurinic or apyrimidinic) site created by glycosylic bond cleavage <=> a damaged DNA (purine or pyrimidine) in the intracellular. MNXR24139_i (EC 3.2.2.23), encoded by MetaCyc_GHE8_1971_MONOMER.
- glycine + L-tyrosine zwitterion + L-aspartate(1-) + L-lysinium(1+) + L-threonine zwitterion + L-isoleucine zwitterion + L-leucine zwitterion + L-valine zwitterion + L-argininium(1+) + L-asparagine zwitterion + glutamate(1-) + L-glutamine zwitterion + L-proline + L-histidine zwitterion + L-alanine zwitterion + L-serine + L-cysteine zwitterion + L-methionine zwitterion + L-phenylalanine + L-tryptophan zwitterion + AMP + GMP(3-) + CMP + UMP(2-) + dAMP + dGMP(2-) + dCMP(2-) + dTMP + glycogen + ATP => ADP + phosphate + biomass in the biomass. BIOMASS_REACTION, no gene assigned.
- ATP + long chain polyphosphate <=> long chain polyphosphate + ADP in the intracellular. MNXR20651_i (EC 2.7.4.1), encoded by MetaCyc_GHE8_1941_MONOMER.
- H2O + a phosphoprotein <=> protein polypeptide chain + phosphate in the intracellular. Phosphoprotein phosphohydrolase (EC 3.1.3.16), encoded by MetaCyc_GHE8_1160_MONOMER.
- ATP + protein polypeptide chain <=> a phosphoprotein + ADP in the intracellular. ATP:protein phosphotransferase (EC 2.7.1.13, 2.7.11.1, 2.7.11.10, 2.7.11.11, 2.7.11.12, 2.7.11.13, 2.7.11.17, 2.7.11.21, 2.7.11.22, 2.7.11.24, 2.7.11.25, 2.7.11.30, 2.7.11.8, 2.7.11.9, 2.7.12.1, 2.7.12.2), encoded by MetaCyc_GHE8_106_MONOMER or MetaCyc_GHE8_1813_MONOMER.